Pathway: Pyruvate metabolism - Pseudomonas sp. NS1(2017)
KEGG pathway psns00620
Organism: Pseudomonas sp. NS1(2017) (Prokaryotes > Bacteria > other Gammaproteobacteria > Pseudomonas)
The steps and any description are KEGG's general ones. This genome's genes are matched to them by orthology.
Only part of this genome's gene assignments is listed here.
Class: Metabolism > Carbohydrate metabolism

## Pyruvate oxidation, pyruvate => acetyl-CoA (module M00307, complete in this genome)
Step 1: Pyruvate + Thiamin diphosphate => 2-(alpha-Hydroxyethyl)thiamine diphosphate. Pyruvate + Thiamin diphosphate <=> 2-(alpha-Hydroxyethyl)thiamine diphosphate + CO2 (R00014, EC 1.2.4.1). Catalysed by pyruvate dehydrogenase E1 component: aceE (CI807_09000), CI807_20695, aceE (CI807_25950).
Step 2: 2-(alpha-Hydroxyethyl)thiamine diphosphate + Enzyme N6-(lipoyl)lysine <=> [Dihydrolipoyllysine-residue acetyltransferase] S-acetyldihydrolipoyllysine + Thiamin diphosphate (R03270, EC 1.2.4.1). Catalysed by pyruvate dehydrogenase E1 component: aceE, CI807_20695.
Step 3: [Dihydrolipoyllysine-residue acetyltransferase] S-acetyldihydrolipoyllysine <=> Acetyl-CoA + Enzyme N6-(dihydrolipoyl)lysine. Acetyl-CoA + Enzyme N6-(dihydrolipoyl)lysine <=> CoA + [Dihydrolipoyllysine-residue acetyltransferase] S-acetyldihydrolipoyllysine (R02569, EC 2.3.1.12). Catalysed by pyruvate dehydrogenase E2 component (dihydrolipoyllysine-residue acetyltransferase): aceF (CI807_08995).
  Alternative to steps 1-3: Pyruvate => Acetyl-CoA. Pyruvate + CoA + NAD+ <=> Acetyl-CoA + CO2 + NADH + H+ (R00209, EC 1.2.1.104). Catalysed by pyruvate dehydrogenase E1 component: aceE, CI807_20695; dihydrolipoyl dehydrogenase: lpdA (CI807_16110), lpdA (CI807_26660); pyruvate dehydrogenase E2 component (dihydrolipoyllysine-residue acetyltransferase): aceF.
Step 4: Enzyme N6-(dihydrolipoyl)lysine <=> Enzyme N6-(lipoyl)lysine. Enzyme N6-(dihydrolipoyl)lysine + NAD+ <=> Enzyme N6-(lipoyl)lysine + NADH + H+ (R07618, EC 1.8.1.4). Catalysed by dihydrolipoyl dehydrogenase: lpdA.

## C4-dicarboxylic acid cycle, NADP - malic enzyme type (module M00172, partly present)
Step 1: Phosphoenolpyruvate => Oxaloacetate. Orthophosphate + Oxaloacetate <=> H2O + Phosphoenolpyruvate + CO2 (R00345, EC 4.1.1.31). Catalysed by phosphoenolpyruvate carboxylase: CI807_13065.
Step 2: Oxaloacetate <=> (S)-Malate. Reaction R00343.
Step 3: (S)-Malate <=> Pyruvate + CO2. (S)-Malate + NADP+ <=> Pyruvate + CO2 + NADPH + H+ (R00216, EC 1.1.1.40). Catalysed by malate dehydrogenase (oxaloacetate-decarboxylating)(NADP+): CI807_08725.
Step 4: Pyruvate <=> Phosphoenolpyruvate. Reaction R00206.

## Further reactions
  Acetyl-CoA <=> Acetyl phosphate. Acetyl-CoA + Orthophosphate <=> CoA + Acetyl phosphate (R00230, EC 2.3.1.8). Catalysed by phosphate acetyltransferase: CI807_10620.
  Pyruvate <=> Phosphoenolpyruvate. ATP + Pyruvate + H2O <=> AMP + Phosphoenolpyruvate + Orthophosphate (R00199, EC 2.7.9.2). Catalysed by pyruvate, water dikinase: CI807_29310.
  Phosphoenolpyruvate => Pyruvate. ATP + Pyruvate <=> ADP + Phosphoenolpyruvate (R00200, EC 2.7.1.40). Catalysed by pyruvate kinase: pyk (CI807_15995), pyk (CI807_30980).
  Acetate <=> Acetyl adenylate. ATP + Acetate <=> Diphosphate + Acetyl adenylate (R00316, EC 6.2.1.1). Catalysed by acetyl-CoA synthetase: acs (CI807_01785), CI807_25275.
  Acetyl adenylate <=> Acetyl-CoA. Acetyl adenylate + CoA <=> AMP + Acetyl-CoA (R00236, EC 6.2.1.1). Catalysed by acetyl-CoA synthetase: acs, CI807_25275.
  Acetyl-CoA => Acetoacetyl-CoA. 2 Acetyl-CoA <=> CoA + Acetoacetyl-CoA (R00238, EC 2.3.1.9). Catalysed by acetyl-CoA C-acetyltransferase: CI807_09990, CI807_22550, CI807_24040, CI807_26545, CI807_29520.
  Acetyl-CoA => (S)-Malate. (S)-Malate + CoA <=> Acetyl-CoA + H2O + Glyoxylate (R00472, EC 2.3.3.9). Catalysed by malate synthase: CI807_03740.
  Pyruvate => Oxaloacetate. ATP + Pyruvate + HCO3- <=> ADP + Orthophosphate + Oxaloacetate (R00344, EC 6.4.1.1). Catalysed by pyruvate carboxylase subunit A: CI807_06085; pyruvate carboxylase subunit B: oadA (CI807_06080).
  Oxaloacetate => Pyruvate. Oxaloacetate <=> Pyruvate + CO2 (R00217, EC 4.1.1.112). Catalysed by oxaloacetate decarboxylase: CI807_22275.
  Pyruvate => Acetate. Pyruvate + Ubiquinone + H2O <=> Acetate + Ubiquinol + CO2 (R03145, EC 1.2.5.1). Catalysed by pyruvate dehydrogenase (quinone): CI807_20045.
  Acetate <=> Acetyl-CoA. Succinyl-CoA + Acetate <=> Acetyl-CoA + Succinate (R10343, EC 2.8.3.18). Catalysed by succinyl-CoA:acetate CoA-transferase: CI807_07000.
  Acetyl-CoA => Malonyl-CoA. ATP + Acetyl-CoA + HCO3- <=> ADP + Orthophosphate + Malonyl-CoA (R00742, EC 6.4.1.2). Catalysed by acetyl-CoA carboxylase, biotin carboxylase subunit: accC (CI807_09805); acetyl-CoA carboxylase carboxyl transferase subunit alpha: CI807_13305; acetyl-CoA carboxylase carboxyl transferase subunit beta: CI807_27040; acetyl-CoA carboxylase biotin carboxyl carrier protein: accB (CI807_09810).
  Acetyl-CoA => alpha-Isopropylmalate. alpha-Isopropylmalate + CoA <=> Acetyl-CoA + 3-Methyl-2-oxobutanoic acid + H2O (R01213, EC 2.3.3.13). Catalysed by 2-isopropylmalate synthase: leuA (CI807_00300).
  (R)-Lactate <=> Pyruvate. (R)-Lactate + NAD+ <=> Pyruvate + NADH + H+ (R00704, EC 1.1.1.28). Catalysed by D-lactate dehydrogenase: CI807_18355.
  Oxaloacetate <=> Phosphoenolpyruvate. ATP + Oxaloacetate <=> ADP + Phosphoenolpyruvate + CO2 (R00341, EC 4.1.1.49). Catalysed by phosphoenolpyruvate carboxykinase (ATP): CI807_07845.
  Phosphoenolpyruvate => Pyruvate. Nucleoside triphosphate + Pyruvate <=> NDP + Phosphoenolpyruvate (R02320, EC 2.7.1.40). Catalysed by pyruvate kinase: pyk.
  (S)-Malate <=> Fumarate. (S)-Malate <=> Fumarate + H2O (R01082, EC 4.2.1.2). Catalysed by fumarate hydratase, class I: CI807_31000; fumarate hydratase, class II: aspA (CI807_11275), fumC (CI807_19160), CI807_27675.
  (S)-Malate <=> Oxaloacetate. (S)-Malate + FAD <=> Oxaloacetate + FADH2 (R01257, EC 1.1.5.4). Catalysed by malate dehydrogenase (quinone): mqo (CI807_11425), mqo (CI807_15100).
  (S)-Lactate => Pyruvate. (S)-Lactate + 2 Ferricytochrome c <=> Pyruvate + 2 Ferrocytochrome c + 2 H+ (R00196, EC 1.1.2.3). Catalysed by L-lactate dehydrogenase (cytochrome): lldD (CI807_19315), lldD (CI807_27580).
  Ethanol <=> Acetaldehyde. Ethanol + NADP+ <=> Acetaldehyde + NADPH + H+ (R00746, EC 1.1.1.2). Catalysed by alcohol dehydrogenase (NADP+): CI807_24960, CI807_29610.
  Acetaldehyde <=> Acetyl-CoA. Acetaldehyde + CoA + NAD+ <=> Acetyl-CoA + NADH + H+ (R00228, EC 1.2.1.10). Catalysed by acetaldehyde dehydrogenase: CI807_01145.
  Ethanol <=> Acetaldehyde. Ethanol + NAD+ <=> Acetaldehyde + NADH + H+ (R00754, EC 1.1.1.1). Catalysed by S-(hydroxymethyl)glutathione dehydrogenase / alcohol dehydrogenase: CI807_13345; alcohol dehydrogenase: CI807_13950.
  (R)-S-Lactoylglutathione => (R)-Lactate. (R)-S-Lactoylglutathione + H2O <=> Glutathione + (R)-Lactate (R01736, EC 3.1.2.6). Catalysed by hydroxyacylglutathione hydrolase: CI807_11520, gloB (CI807_19980).
  Methylglyoxal => Pyruvate. Methylglyoxal + NAD+ + H2O <=> Pyruvate + NADH + H+ (R00203, EC 1.2.1.22). Catalysed by lactaldehyde dehydrogenase / glycolaldehyde dehydrogenase: CI807_20765, CI807_20965.
  (S)-Lactaldehyde => (S)-Lactate. (S)-Lactaldehyde + NAD+ + H2O <=> (S)-Lactate + NADH + H+ (R01446, EC 1.2.1.22). Catalysed by lactaldehyde dehydrogenase / glycolaldehyde dehydrogenase: CI807_20765, CI807_20965.
  (R)-S-Lactoylglutathione <=> Methylglyoxal. (R)-S-Lactoylglutathione <=> Glutathione + Methylglyoxal (R02530, EC 4.4.1.5). Catalysed by lactoylglutathione lyase: gloA (CI807_22810).
  Ethanol => Acetaldehyde. Ethanol + Ubiquinone <=> Acetaldehyde + Ubiquinol (R09479, EC 1.1.5.5). Catalysed by alcohol dehydrogenase (quinone), cytochrome c subunit: CI807_06720, CI807_25290.

## Other genes on the map
  CI807_11700: bifunctional glyoxylate/hydroxypyruvate reductase B [K00090; EC 1.1.1.79, 1.1.1.81, 1.1.1.215]

## Modules complete in this genome
  Pyruvate oxidation, pyruvate => acetyl-CoA (M00307)
